AGORA 1.03 Alcaligenes faecalis subsp. faecalis NCIB 8687: CoA synthesis
Organism: Alcaligenes faecalis subsp. faecalis NCIB 8687
11 reactions and 11 genes.

reaction | equation | compartment | EC | gene rule | PMID
acyl-carrier protein synthase | apoprotein + CoA -> acyl carrier protein + H+ + adenosine 3,5-bismonophosphate(4-) | cytosol | 2.7.8.7 | g.24921.CDS.271 | -
2 dehydropantoate formaldehyde lyase 3 methyl 2 oxobutanoate forming | 2-Dehydropantoate <-> 3-methyl-2-oxobutanoate + formaldehyde | cytosol | - | g.24921.CDS.2270 | -
3-methyl-2-oxobutanoate hydroxymethyltransferase | 3-methyl-2-oxobutanoate + H2O + 5,10-Methylenetetrahydrofolate -> 2-Dehydropantoate + 5,6,7,8-Tetrahydrofolate | cytosol | 2.1.2.11 | 1156918.4.peg.3438 | -
2 dehydropantoate 2 reductase | 2-Dehydropantoate + H+ + NADPH <-> NADP+ + (R)-Pantoate | cytosol | - | g.24921.CDS.1629 or g.24921.CDS.164 | -
pantothenate synthase | beta-alanine + ATP + (R)-Pantoate -> AMP + H+ + (R)-Pantothenate + Diphosphate | cytosol | 6.3.2.1 | 1156918.4.peg.1551 | -
Pantothenate Kinase | ATP + (R)-Pantothenate -> D-4-Phosphopantothenate + ADP + H+ | cytosol | 2.7.1.33 | 1156918.4.peg.3013 | -
Phosphopantothenate-Cysteine Ligase | D-4-Phosphopantothenate + ATP + L-cysteine -> N-((R)-4-Phosphopantothenoyl)-L-cysteine + AMP + H+ + Diphosphate | cytosol | 6.3.2, 6.3.2.5 | 1156918.4.peg.1238 | -
Phosphopantothenoylcysteine Decarboxylase | N-((R)-4-Phosphopantothenoyl)-L-cysteine + H+ -> CO2 + Pantetheine 4-phosphate | cytosol | 4.1.1.36 | 1156918.4.peg.1238 | -
Phosphopantetheine Adenylyltransferase (Ec 2.7.7.3) | ATP + H+ + Pantetheine 4-phosphate -> Dephospho-CoA + Diphosphate | cytosol | - | 1156918.4.peg.1731 | -
Dephospho Coenzyme A Kinase | ATP + Dephospho-CoA -> ADP + CoA + H+ | cytosol | 2.7.1.24 | 1156918.4.peg.1548 | -
(R)-4-Phosphopantothenate:L-Cysteine Ligase Ec:6.3.2.5 | D-4-Phosphopantothenate + CTP + L-cysteine -> N-((R)-4-Phosphopantothenoyl)-L-cysteine + CMP + H+ + Diphosphate | cytosol | - | g.24921.CDS.1609 | -